A KEGG organism pathway
Organism: Escherichia coli O7:K1 IAI39 (ExPEC) (Prokaryotes > Bacteria > Enterobacteria > Escherichia)
The steps and any description are KEGG's general ones. This genome's genes are matched to them by orthology.

Reaction sequence 1:
1. L-Aspartate => 4-Phospho-L-aspartate. ATP + L-Aspartate <=> ADP + 4-Phospho-L-aspartate (R00480, EC 2.7.2.4). Catalysed by aspartate kinase: lysC (ECIAI39_4446); bifunctional aspartokinase / homoserine dehydrogenase 1: thrA (ECIAI39_0001); bifunctional aspartokinase / homoserine dehydrogenase 2: metL (ECIAI39_3054).
2. 4-Phospho-L-aspartate => L-Aspartate 4-semialdehyde. L-Aspartate 4-semialdehyde + Orthophosphate + NADP+ <=> 4-Phospho-L-aspartate + NADPH + H+ (R02291, EC 1.2.1.11). Catalysed by aspartate-semialdehyde dehydrogenase: asd (ECIAI39_3914).
3. L-Aspartate 4-semialdehyde => (2S,4S)-4-Hydroxy-2,3,4,5-tetrahydrodipicolinate. L-Aspartate 4-semialdehyde + Pyruvate <=> (2S,4S)-4-Hydroxy-2,3,4,5-tetrahydrodipicolinate + H2O (R10147, EC 4.3.3.7). Catalysed by 4-hydroxy-tetrahydrodipicolinate synthase: dapA (ECIAI39_2617).
4. (2S,4S)-4-Hydroxy-2,3,4,5-tetrahydrodipicolinate => 2,3,4,5-Tetrahydrodipicolinate. 2,3,4,5-Tetrahydrodipicolinate + NAD+ + H2O <=> (2S,4S)-4-Hydroxy-2,3,4,5-tetrahydrodipicolinate + NADH + H+ (R04198, EC 1.17.1.8). Catalysed by 4-hydroxy-tetrahydrodipicolinate reductase: dapB (ECIAI39_0032). Alternatively: 2,3,4,5-Tetrahydrodipicolinate + NADP+ + H2O <=> (2S,4S)-4-Hydroxy-2,3,4,5-tetrahydrodipicolinate + NADPH + H+ (R04199, EC 1.17.1.8). Catalysed by 4-hydroxy-tetrahydrodipicolinate reductase: dapB.
5. 2,3,4,5-Tetrahydrodipicolinate => N-Succinyl-2-L-amino-6-oxoheptanedioate. Succinyl-CoA + 2,3,4,5-Tetrahydrodipicolinate + H2O <=> CoA + N-Succinyl-2-L-amino-6-oxoheptanedioate (R04365, EC 2.3.1.117). Catalysed by 2,3,4,5-tetrahydropyridine-2,6-dicarboxylate N-succinyltransferase: dapD (ECIAI39_0168).
6. N-Succinyl-2-L-amino-6-oxoheptanedioate <=> N-Succinyl-LL-2,6-diaminoheptanedioate. N-Succinyl-LL-2,6-diaminoheptanedioate + 2-Oxoglutarate <=> N-Succinyl-2-L-amino-6-oxoheptanedioate + L-Glutamate (R04475, EC 2.6.1.17). Catalysed by acetylornithine/N-succinyldiaminopimelate aminotransferase: argD (ECIAI39_3843).
7. N-Succinyl-LL-2,6-diaminoheptanedioate => LL-2,6-Diaminoheptanedioate. N-Succinyl-LL-2,6-diaminoheptanedioate + H2O <=> Succinate + LL-2,6-Diaminoheptanedioate (R02734, EC 3.5.1.18). Catalysed by succinyl-diaminopimelate desuccinylase: dapE (ECIAI39_2610).
8. LL-2,6-Diaminoheptanedioate <=> meso-2,6-Diaminoheptanedioate (R02735, EC 5.1.1.7). Catalysed by diaminopimelate epimerase: dapF (ECIAI39_2978).
9. meso-2,6-Diaminoheptanedioate => L-Lysine. meso-2,6-Diaminoheptanedioate <=> L-Lysine + CO2 (R00451, EC 4.1.1.20). Catalysed by diaminopimelate decarboxylase: lysA (ECIAI39_3258).

Further reactions:
  meso-2,6-Diaminoheptanedioate => UDP-N-acetylmuramoyl-L-alanyl-gamma-D-glutamyl-meso-2,6-diaminopimelate. ATP + UDP-N-acetylmuramoyl-L-alanyl-D-glutamate + meso-2,6-Diaminoheptanedioate <=> ADP + Orthophosphate + UDP-N-acetylmuramoyl-L-alanyl-gamma-D-glutamyl-meso-2,6-diaminopimelate (R02788, EC 6.3.2.13). Catalysed by UDP-N-acetylmuramoyl-L-alanyl-D-glutamate--2,6-diaminopimelate ligase: murE (ECIAI39_0088).
  UDP-N-acetylmuramoyl-L-alanyl-gamma-D-glutamyl-meso-2,6-diaminopimelate => UDP-N-acetylmuramoyl-L-alanyl-D-glutamyl-6-carboxy-L-lysyl-D-alanyl-D-alanine. ATP + UDP-N-acetylmuramoyl-L-alanyl-gamma-D-glutamyl-meso-2,6-diaminopimelate + D-Alanyl-D-alanine <=> ADP + Orthophosphate + UDP-N-acetylmuramoyl-L-alanyl-D-glutamyl-6-carboxy-L-lysyl-D-alanyl-D-alanine (R04617, EC 6.3.2.10). Catalysed by UDP-N-acetylmuramoyl-tripeptide--D-alanyl-D-alanine ligase: murF (ECIAI39_0089).
  L-Homoserine <=> L-Aspartate 4-semialdehyde. L-Homoserine + NAD+ <=> L-Aspartate 4-semialdehyde + NADH + H+ (R01773, EC 1.1.1.3). Catalysed by bifunctional aspartokinase / homoserine dehydrogenase 1: thrA; bifunctional aspartokinase / homoserine dehydrogenase 2: metL.
  L-Homoserine <=> L-Aspartate 4-semialdehyde. L-Homoserine + NADP+ <=> L-Aspartate 4-semialdehyde + NADPH + H+ (R01775, EC 1.1.1.3). Catalysed by bifunctional aspartokinase / homoserine dehydrogenase 1: thrA; bifunctional aspartokinase / homoserine dehydrogenase 2: metL.

The pathway described above: Lysine biosynthesis - Escherichia coli O7:K1 IAI39 (ExPEC)
KEGG pathway ect00300
Class: Metabolism > Amino acid metabolism

Modules complete in this genome:
  Lysine biosynthesis, succinyl-DAP pathway, aspartate => lysine (M00016)
